Path2Models BMID000000141611: Phenylalanine metabolism
Organism: Xanthomonas oryzae pv. oryzae (strain KACC10331 / KXO85)
12 reactions and 10 genes.
The model assigns no subsystems; reactions are grouped by the KEGG pathway of their KEGG reaction, so a group may be only a fragment of its pathway. Arrows are two-way because the pipeline did not curate directions.

- CO(2) + (2-hydroxyphenyl)acetate <-> keto-phenylpyruvate + dioxygen in the intracellular. Phenylpyruvate:oxygen oxidoreductase (hydroxylating,decarboxylating) (EC 1.13.11.27), encoded by XOO4071.
- H(+) + NADH(2-) + dioxygen + (2E)-3-phenylprop-2-enoate <-> (2E)-3-(cis-5,6-dihydroxycyclohexa-1,3-dien-1-yl)prop-2-enoate + NAD(+) in the intracellular. trans-cinnamate,NADH:oxygen oxidoreductase (2,3-hydroxylating) (EC 1.14.12.19), encoded by XOO1400.
- H(+) + NADH(2-) + 3-phenylpropionate + dioxygen <-> 3-(cis-5,6-dihydroxycyclohexa-1,3-dienyl)propanoate + NAD(+) in the intracellular. 3-phenylpropanoate,NADH:oxygen oxidoreductase (2,3-hydroxylating) (EC 1.14.12.19), encoded by XOO1400.
- H(+) + NADH(2-) + 3-oxoadipyl-CoA(5-) <-> 3-hydroxyadipyl-CoA + NAD(+) in the intracellular. (S)-3-hydroxyacyl-CoA:NAD+ oxidoreductase (EC 1.1.1.157, 1.1.1.35), encoded by XOO1848.
- H2O + 2,3-didehydroadipoyl-CoA <-> 3-hydroxyadipyl-CoA in the intracellular. (3S)-3-hydroxyacyl-CoA hydro-lyase (EC 4.2.1.17), encoded by XOO1848.
- H2O + NAD(+) + L-phenylalanine <-> H(+) + NADH(2-) + NH4(+) + keto-phenylpyruvate in the intracellular. L-phenylalanine:NAD+ oxidoreductase (deaminating) (EC 1.4.1.20, 1.4.1.9), encoded by XOO0016 or XOO2257.
- H2O + D-phenylalanine zwitterion + an oxidized electron acceptor <-> NH4(+) + keto-phenylpyruvate + AH2 in the intracellular. D-phenylalanine:acceptor oxidoreductase (deaminating) (EC 1.4.99.1), encoded by XOO0693 or XOO3288.
- H2O + dioxygen + L-phenylalanine <-> NH4(+) + keto-phenylpyruvate + hydrogen peroxide in the intracellular. L-Phenylalanine:oxygen oxidoreductase (deaminating) (EC 1.4.3.2), encoded by XOO0016 or XOO2257.
- 2-oxoglutarate + L-phenylalanine <-> keto-phenylpyruvate + L-glutamate in the intracellular. L-Phenylalanine:2-oxoglutarate aminotransferase (EC 2.6.1.1, 2.6.1.24, 2.6.1.42, 2.6.1.5, 2.6.1.57, 2.6.1.58, 2.6.1.60, 2.6.1.7, 2.6.1.9), encoded by XOO0016 or XOO2257.
- pyruvate + L-phenylalanine <-> keto-phenylpyruvate + L-alanine zwitterion in the intracellular. L-phenylalanine:pyruvate aminotransferase (EC 2.6.1.58), encoded by XOO0016 or XOO2257.
- 5,6,7,8-tetrahydrobiopterin + dioxygen + L-phenylalanine <-> H2O + D-erythro-7,8-dihydrobiopterin + L-tyrosine zwitterion in the intracellular. L-Phenylalanine,tetrahydrobiopterin:oxygen oxidoreductase (4-hydroxylating) (EC 1.14.16.1), encoded by XOO0267.
- CoA + 3-oxoadipyl-CoA(5-) <-> acetyl-CoA(4-) + succinyl-CoA(5-) in the intracellular. Succinyl-CoA:acetyl-CoA C-acyltransferase (EC 2.3.1.-, 2.3.1.16, 2.3.1.174), encoded by XOO0481 or XOO2538.

Genes: XOO4071, XOO0016, XOO2257, XOO0693, XOO3288, XOO1400, XOO0267, XOO0481, XOO2538, XOO1848